One subsystem of Model Exported from COBRA Toolbox (emilpaulitz/PCM), a genome-scale metabolic model of an organism or community that the file does not name: 5 reactions and 4 genes.

reaction | equation | compartment | EC | gene rule | PMID
GTP 7,8-8,9-dihydrolase (diphosphate-forming) | 4 H2O, water + Guanosine triphosphate <=> 2 Orthophosphate + Formate + H+, proton + 2,5-Diamino-6-(5-phospho-D-ribosylamino)pyrimidin-4(3H)-one | chloroplast | 3.5.4.25 | ATBla_1_5G62940 | -
5-amino-6-(5-phospho-D-ribitylamino)uracil phosphohydrolase | H2O, water + 5-Amino-6-(5'-phospho-D-ribitylamino)uracil <=> Orthophosphate + 2 H+, proton + 5-Amino-6-(1-D-ribitylamino)uracil | chloroplast | 3.1.3.104 | ATBla_1_4G18350 | -
diaminohydroxyphosphoribosylaminopyrimidine deaminase; 3.5.4.26 | H2O, water + H+, proton + 2,5-Diamino-6-(5-phospho-D-ribosylamino)pyrimidin-4(3H)-one => Ammonia + 5-Amino-6-(5'-phosphoribosylamino)uracil | chloroplast | 3.5.4.26 | ATBla_1_4G27740 | -
aminodioxyphosphoribosylaminopyrimidine reductase; 1.1.1.193 | NADPH + H+, proton + 5-Amino-6-(5'-phosphoribosylamino)uracil => NADP+ + 5-Amino-6-(5'-phospho-D-ribitylamino)uracil | chloroplast | 1.1.1.193 | ATBla_1_4G27740 | -
riboflavin synthase; 2.5.1.9 | 2 6,7-Dimethyl-8-(D-ribityl)lumazine => 5-Amino-6-(1-D-ribitylamino)uracil + Riboflavin | chloroplast | 2.5.1.9 | ATBla_1_2G20700 | -

Genes: ATBla_1_5G62940, ATBla_1_4G18350, ATBla_1_4G27740, ATBla_1_2G20700

Subsystem: MetaCyc:flavin biosynthesis I (bacteria and plants)